Path2Models BMID000000142426: Isoquinoline alkaloid biosynthesis
Organism: Staphylococcus aureus (strain JKD6008)
2 reactions and 2 genes.
The model assigns no subsystems; reactions are grouped by the KEGG pathway of their KEGG reaction, so a group may be only a fragment of its pathway. Arrows are two-way because the pipeline did not curate directions.

reaction | equation | compartment | EC | gene rule | PMID
MNXR32524_i: L-tyrosine:2-oxoglutarate aminotransferase | 2-oxoglutarate + L-tyrosine zwitterion <=> 3-(4-hydroxyphenyl)pyruvate + L-glutamate | intracellular | 2.6.1.1, 2.6.1.5, 2.6.1.57, 2.6.1.9 | SAA6008_00739 or SAA6008_02736 | -
MNXR14134_i: L-Tyrosine:oxygen oxidoreductase (deaminating) | H(+) + H2O + dioxygen + L-tyrosine zwitterion <=> H(+) + NH4(+) + 3-(4-hydroxyphenyl)pyruvate + hydrogen peroxide | intracellular | 1.4.3.2 | SAA6008_00739 or SAA6008_02736 | -

Genes: SAA6008_00739, SAA6008_02736